AGORA2 Sarcina nov ERR171270: Purine catabolism
Organism: Sarcina nov ERR171270
9 reactions and 8 genes.

reaction | equation | compartment | EC | gene rule | PMID
5aizc decarboxylase | 5-amino-1-(5-phospho-D-ribosyl)imidazole-4-carboxylate + H+ → 5-amino-1-(5-phospho-D-ribosyl)imidazole + CO2 | cytosol | 4.1.1.21 | (unknown gene and ERR171270.contigs.RAST.CDS.1655) or ERR171270.contigs.RAST.CDS.1655 | -
adenosine hydrolase | Adenosine + H2O → Adenine + D-ribose | cytosol | 3.2.2.8 | ERR171270.contigs.RAST.CDS.2824 | -
Purine-Nucleoside Phosphorylase (Deoxyadenosine) | 2-deoxyadenosine + phosphate ⇌ 2-Deoxy-D-ribose 1-phosphate + Adenine | cytosol | 2.4.2.1 | ERR171270.contigs.RAST.CDS.852 or ERR171270.contigs.RAST.CDS.3336 | -
Purine-Nucleoside Phosphorylase (Deoxyguanosine) | Deoxyguanosine + phosphate ⇌ 2-Deoxy-D-ribose 1-phosphate + Guanine | cytosol | 2.4.2.1, 2.4.2.4 | ERR171270.contigs.RAST.CDS.3336 or ERR171270.contigs.RAST.CDS.852 | -
Purine-Nucleoside Phosphorylase (Deoxyinosine) | Deoxyinosine + phosphate ⇌ 2-Deoxy-D-ribose 1-phosphate + Hypoxanthine | cytosol | 2.4.2.1, 2.4.2.4 | ERR171270.contigs.RAST.CDS.3336 or ERR171270.contigs.RAST.CDS.852 | -
Purine-Nucleoside Phosphorylase (Inosine) | Inosine + phosphate ⇌ Hypoxanthine + alpha-D-Ribose 1-phosphate | cytosol | 2.4.2.1, 2.4.2.15 | ERR171270.contigs.RAST.CDS.852 or ERR171270.contigs.RAST.CDS.3336 | -
Purine-Nucleoside Phosphorylase (Guanosine) | Guanosine + phosphate ⇌ Guanine + alpha-D-Ribose 1-phosphate | cytosol | 2.4.2.1, 2.4.2.15 | ERR171270.contigs.RAST.CDS.3336 or ERR171270.contigs.RAST.CDS.852 | -
xanthine phosphoribosyltransferase | 5-Phospho-alpha-D-ribose 1-diphosphate + Xanthine → Diphosphate + Xanthosine 5-phosphate | cytosol | 2.4.2.22, 2.4.2.8 | (ERR171270.contigs.RAST.CDS.875 or ERR171270.contigs.RAST.CDS.1422) or ERR171270.contigs.RAST.CDS.2501 | -
Xanthine:NAD+ Oxidoreductase | H2O + NAD+ + Xanthine → H+ + NADH + Urate | cytosol | 1.17.1.4 | unknown gene and ERR171270.contigs.RAST.CDS.1466 and ERR171270.contigs.RAST.CDS.1466 | -

Genes: ERR171270.contigs.RAST.CDS.1655, ERR171270.contigs.RAST.CDS.2824, ERR171270.contigs.RAST.CDS.852, ERR171270.contigs.RAST.CDS.3336, ERR171270.contigs.RAST.CDS.875, ERR171270.contigs.RAST.CDS.1422, ERR171270.contigs.RAST.CDS.2501, ERR171270.contigs.RAST.CDS.1466